Pathway: Carbon metabolism - Aeromonas hydrophila ML09-119
KEGG pathway ahy01200
Organism: Aeromonas hydrophila ML09-119 (Prokaryotes > Bacteria > other Gammaproteobacteria > Aeromonas)
The steps and any description are KEGG's general ones. This genome's genes are matched to them by orthology.
Class: Pathway map

## Glycolysis (Embden-Meyerhof pathway), glucose => pyruvate (module M00001, complete in this genome)
Step 1: alpha-D-Glucose => alpha-D-Glucose 6-phosphate. ATP + alpha-D-Glucose <=> ADP + alpha-D-Glucose 6-phosphate (R01786, EC 2.7.1.2). Catalysed by glucokinase: AHML_07330. Alternatively: Polyphosphate + alpha-D-Glucose <=> Polyphosphate + alpha-D-Glucose 6-phosphate (R02189, EC 2.7.1.63). Catalysed by polyphosphate glucokinase: AHML_04640.
Step 2: alpha-D-Glucose 6-phosphate <=> D-Fructose 6-phosphate (R13199, EC 5.3.1.9). Catalysed by glucose-6-phosphate isomerase: pgi (AHML_00795); glucose-6-phosphate isomerase, archaeal: AHML_11205.
Step 3: D-Fructose 6-phosphate => D-Fructose 1,6-bisphosphate. ATP + D-Fructose 6-phosphate <=> ADP + D-Fructose 1,6-bisphosphate (R00756, EC 2.7.1.11). Catalysed by 6-phosphofructokinase 1: AHML_11015.
Step 4: D-Fructose 1,6-bisphosphate <=> Glycerone phosphate + D-Glyceraldehyde 3-phosphate (R01068, EC 4.1.2.13). Catalysed by fructose-bisphosphate aldolase, class II: AHML_03990.
Step 5: Glycerone phosphate <=> D-Glyceraldehyde 3-phosphate. D-Glyceraldehyde 3-phosphate <=> Glycerone phosphate (R01015, EC 5.3.1.1). Catalysed by triosephosphate isomerase (TIM): tpiA (AHML_11020), AHML_17680.
Step 6: D-Glyceraldehyde 3-phosphate <=> 3-Phospho-D-glyceroyl phosphate. D-Glyceraldehyde 3-phosphate + Orthophosphate + NAD+ <=> 3-Phospho-D-glyceroyl phosphate + NADH + H+ (R01061, EC 1.2.1.12). Catalysed by glyceraldehyde 3-phosphate dehydrogenase (phosphorylating): AHML_17960, AHML_19130.
Step 7: 3-Phospho-D-glyceroyl phosphate <=> 3-Phospho-D-glycerate. ATP + 3-Phospho-D-glycerate <=> ADP + 3-Phospho-D-glyceroyl phosphate (R01512, EC 2.7.2.3). Catalysed by phosphoglycerate kinase: pgk (AHML_03985).
Step 8: 3-Phospho-D-glycerate <=> 2-Phospho-D-glycerate. 2-Phospho-D-glycerate <=> 3-Phospho-D-glycerate (R01518, EC 5.4.2.12). Catalysed by 2,3-bisphosphoglycerate-independent phosphoglycerate mutase: AHML_01445.
Step 9: 2-Phospho-D-glycerate <=> Phosphoenolpyruvate. 2-Phospho-D-glycerate <=> Phosphoenolpyruvate + H2O (R00658, EC 4.2.1.11). Catalysed by enolase 1/2/3: AHML_04185.
Step 10: Phosphoenolpyruvate => Pyruvate. ATP + Pyruvate <=> ADP + Phosphoenolpyruvate (R00200, EC 2.7.1.40). Catalysed by pyruvate kinase: AHML_00125, AHML_07320, AHML_16460.

## Citrate cycle (TCA cycle, Krebs cycle) (module M00009, complete in this genome)
Step 1: Acetyl-CoA + Oxaloacetate <=> Citrate. Citrate + CoA <=> Acetyl-CoA + H2O + Oxaloacetate (R00351, EC 2.3.3.1, 2.3.3.5). Catalysed by citrate synthase: AHML_10385; 2-methylcitrate synthase: AHML_11605.
Step 2: Citrate => Isocitrate. Citrate <=> cis-Aconitate + H2O (R01325, EC 4.2.1.3). Catalysed by aconitate hydratase 2 / 2-methylisocitrate dehydratase: AHML_20430. Then: Isocitrate <=> cis-Aconitate + H2O (R01900, EC 4.2.1.3). Catalysed by aconitate hydratase 2 / 2-methylisocitrate dehydratase: AHML_20430. Alternatively: Citrate <=> Isocitrate (R01324, EC 4.2.1.3). Catalysed by aconitate hydratase 2 / 2-methylisocitrate dehydratase: AHML_20430.
Step 3: Isocitrate => 2-Oxoglutarate. Isocitrate + NADP+ <=> Oxalosuccinate + NADPH + H+ (R01899, EC 1.1.1.42). Catalysed by isocitrate dehydrogenase: AHML_07765. Then: Oxalosuccinate <=> 2-Oxoglutarate + CO2 (R00268, EC 1.1.1.42). Catalysed by isocitrate dehydrogenase: AHML_07765. Alternatively: Isocitrate + NADP+ <=> 2-Oxoglutarate + CO2 + NADPH + H+ (R00267, EC 1.1.1.42). Catalysed by isocitrate dehydrogenase: AHML_07765. Alternatively: Isocitrate + NAD+ <=> 2-Oxoglutarate + CO2 + NADH + H+ (R00709, EC 1.1.1.41). Catalysed by isocitrate dehydrogenase (NAD+): AHML_06140.
Step 4: 2-Oxoglutarate + Enzyme N6-(lipoyl)lysine => [Dihydrolipoyllysine-residue succinyltransferase] S-succinyldihydrolipoyllysine. 2-Oxoglutarate + Thiamin diphosphate <=> 3-Carboxy-1-hydroxypropyl-ThPP + CO2 (R00621, EC 1.2.4.2). Catalysed by 2-oxoglutarate dehydrogenase E1 component: sucA (AHML_10415). Then: 3-Carboxy-1-hydroxypropyl-ThPP + Enzyme N6-(lipoyl)lysine <=> [Dihydrolipoyllysine-residue succinyltransferase] S-succinyldihydrolipoyllysine + Thiamin diphosphate (R03316, EC 1.2.4.2). Catalysed by 2-oxoglutarate dehydrogenase E1 component: sucA. Alternatively: 2-Oxoglutarate + Enzyme N6-(lipoyl)lysine <=> [Dihydrolipoyllysine-residue succinyltransferase] S-succinyldihydrolipoyllysine + CO2 (R01700, EC 1.2.4.2). Catalysed by 2-oxoglutarate dehydrogenase E1 component: sucA.
Step 5: [Dihydrolipoyllysine-residue succinyltransferase] S-succinyldihydrolipoyllysine => Succinyl-CoA + Enzyme N6-(dihydrolipoyl)lysine. Succinyl-CoA + Enzyme N6-(dihydrolipoyl)lysine <=> CoA + [Dihydrolipoyllysine-residue succinyltransferase] S-succinyldihydrolipoyllysine (R02570, EC 2.3.1.61). Catalysed by 2-oxoglutarate dehydrogenase E2 component (dihydrolipoamide succinyltransferase): AHML_10420.
Step 6: Enzyme N6-(dihydrolipoyl)lysine => Enzyme N6-(lipoyl)lysine. Enzyme N6-(dihydrolipoyl)lysine + NAD+ <=> Enzyme N6-(lipoyl)lysine + NADH + H+ (R07618, EC 1.8.1.4). Catalysed by dihydrolipoyl dehydrogenase: AHML_20460.
Step 7: Succinyl-CoA <=> Succinate. ATP + Succinate + CoA <=> ADP + Orthophosphate + Succinyl-CoA (R00405, EC 6.2.1.5). Catalysed by succinyl-CoA synthetase alpha subunit: AHML_10430; succinyl-CoA synthetase beta subunit: sucC (AHML_10425).
Step 8: Succinate <=> Fumarate. Quinone + Succinate <=> Hydroquinone + Fumarate (R02164, EC 1.3.5.1). Catalysed by succinate dehydrogenase flavoprotein subunit: sdhA (AHML_10405); succinate dehydrogenase iron-sulfur subunit: AHML_10410; succinate dehydrogenase cytochrome b subunit: sdhC (AHML_10395); succinate dehydrogenase membrane anchor subunit: AHML_10400; succinate dehydrogenase flavoprotein subunit: AHML_17190; succinate dehydrogenase iron-sulfur subunit: AHML_17195; succinate dehydrogenase subunit C: AHML_17200; succinate dehydrogenase subunit D: AHML_17205.
Step 9: Fumarate <=> (S)-Malate. (S)-Malate <=> Fumarate + H2O (R01082, EC 4.2.1.2). Catalysed by fumarate hydratase, class I: AHML_10795; fumarate hydratase, class II: fumC (AHML_17610).
Step 10: (S)-Malate <=> Oxaloacetate. (S)-Malate + NAD+ <=> Oxaloacetate + NADH + H+ (R00342, EC 1.1.1.37). Catalysed by malate dehydrogenase: AHML_03385.

## Pentose phosphate pathway, non-oxidative phase, fructose-6P => ribose-5P (module M00007, complete in this genome)
Step 1: D-Fructose 6-phosphate + D-Glyceraldehyde 3-phosphate <=> D-Erythrose 4-phosphate + D-Xylulose 5-phosphate (R01067, EC 2.2.1.1). Catalysed by transketolase: AHML_16815.
Step 2: D-Erythrose 4-phosphate + D-Fructose 6-phosphate <=> Sedoheptulose 7-phosphate + D-Glyceraldehyde 3-phosphate. Sedoheptulose 7-phosphate + D-Glyceraldehyde 3-phosphate <=> D-Erythrose 4-phosphate + D-Fructose 6-phosphate (R08575, EC 2.2.1.2). Catalysed by transaldolase: AHML_16890.
Step 3: Sedoheptulose 7-phosphate + D-Glyceraldehyde 3-phosphate <=> D-Ribose 5-phosphate + D-Xylulose 5-phosphate (R01641, EC 2.2.1.1). Catalysed by transketolase: AHML_16815.
Step 4: D-Xylulose 5-phosphate <=> D-Ribulose 5-phosphate. D-Ribulose 5-phosphate <=> D-Xylulose 5-phosphate (R01529, EC 5.1.3.1). Catalysed by ribulose-phosphate 3-epimerase: AHML_17075.
Step 5: D-Ribulose 5-phosphate <=> D-Ribose 5-phosphate. D-Ribose 5-phosphate <=> D-Ribulose 5-phosphate (R01056, EC 5.3.1.6). Catalysed by ribose 5-phosphate isomerase A: AHML_14480.

## Methylcitrate cycle (module M00982, complete in this genome)
Step 1: Oxaloacetate + Propanoyl-CoA <=> 2-Methylcitrate. 2-Methylcitrate + CoA <=> Propanoyl-CoA + Oxaloacetate + H2O (R00931, EC 2.3.3.5). Catalysed by 2-methylcitrate synthase: AHML_11605.
Step 2: 2-Methylcitrate => 2-Methyl-trans-aconitate. Reaction R11263. No gene is listed for this step.
Step 3: 2-Methyl-trans-aconitate => (Z)-But-2-ene-1,2,3-tricarboxylate. Reaction R11264. No gene is listed for this step.
- Alternative to steps 2-3: 2-Methylcitrate => (Z)-But-2-ene-1,2,3-tricarboxylate. 2-Methylcitrate <=> (Z)-But-2-ene-1,2,3-tricarboxylate + H2O (R04424, EC 4.2.1.79). Catalysed by 2-methylcitrate dehydratase: prpD (AHML_11600).
Step 4: (Z)-But-2-ene-1,2,3-tricarboxylate <=> (2S,3R)-3-Hydroxybutane-1,2,3-tricarboxylate. (2S,3R)-3-Hydroxybutane-1,2,3-tricarboxylate <=> (Z)-But-2-ene-1,2,3-tricarboxylate + H2O (R04425, EC 4.2.1.99). Catalysed by aconitate hydratase 2 / 2-methylisocitrate dehydratase: AHML_20430.
Step 5: (2S,3R)-3-Hydroxybutane-1,2,3-tricarboxylate <=> Succinate. (2S,3R)-3-Hydroxybutane-1,2,3-tricarboxylate <=> Pyruvate + Succinate (R00409, EC 4.1.3.30). Catalysed by isocitrate/methylisocitrate lyase: AHML_15180; methylisocitrate lyase: prpB (AHML_11610).
Step 6: Succinate <=> Fumarate. Reaction R02164 (sdhA, AHML_10410, sdhC, AHML_10400, AHML_17190, AHML_17195, AHML_17200, AHML_17205), as in step 8 of module M00009.
Step 7: Fumarate <=> (S)-Malate. Reaction R01082 (AHML_10795, fumC), as in step 9 of module M00009.
Step 8: (S)-Malate <=> Oxaloacetate. Reaction R00342 (AHML_03385), as in step 10 of module M00009.

## Glyoxylate cycle (module M00012, complete in this genome)
Step 1: Acetyl-CoA + Oxaloacetate <=> Citrate. Reaction R00351 (AHML_10385, AHML_11605), as in step 1 of module M00009.
Step 2: Citrate => cis-Aconitate. Reaction R01325 (AHML_20430), as in step 2 of module M00009.
Step 3: cis-Aconitate => Isocitrate. Reaction R01900 (AHML_20430), as in step 2 of module M00009.
Step 4: Isocitrate => Glyoxylate. Isocitrate <=> Succinate + Glyoxylate (R00479, EC 4.1.3.1). Catalysed by isocitrate/methylisocitrate lyase: AHML_15180.
Step 5: Acetyl-CoA + Glyoxylate <=> (S)-Malate. (S)-Malate + CoA <=> Acetyl-CoA + H2O + Glyoxylate (R00472, EC 2.3.3.9). Catalysed by malate synthase: AHML_15175.
Step 6: (S)-Malate <=> Oxaloacetate. Reaction R00342 (AHML_03385), as in step 10 of module M00009.

## Glycine cleavage system (module M00621, complete in this genome)
Step 1: Glycine + Lipoylprotein <=> [Protein]-S8-aminomethyldihydrolipoyllysine + CO2 (R03425, EC 1.4.4.2). Catalysed by glycine cleavage system P protein (glycine dehydrogenase): AHML_09525.
Step 2: [Protein]-S8-aminomethyldihydrolipoyllysine + Tetrahydrofolate <=> Dihydrolipoylprotein + 5,10-Methylenetetrahydrofolate + Ammonia (R04125, EC 2.1.2.10). Catalysed by glycine cleavage system T protein (aminomethyltransferase): gcvT (AHML_09515).
Step 3: Dihydrolipoylprotein => Lipoylprotein. Dihydrolipoylprotein + NAD+ <=> Lipoylprotein + NADH + H+ (R03815, EC 1.8.1.4). Catalysed by dihydrolipoyl dehydrogenase: AHML_20460.
Step 4: From the substrate of step 2: Glycine + Tetrahydrofolate => Ammonia + 5,10-Methylenetetrahydrofolate. Glycine + Tetrahydrofolate + NAD+ <=> 5,10-Methylenetetrahydrofolate + Ammonia + CO2 + NADH + H+ (R01221, EC 1.4.1.27). Catalysed by glycine cleavage system P protein (glycine dehydrogenase): AHML_09525; dihydrolipoyl dehydrogenase: AHML_20460; glycine cleavage system T protein (aminomethyltransferase): gcvT; glycine cleavage system H protein: AHML_09520.

## Serine biosynthesis, glycerate-3P => serine (module M00020, complete in this genome)
Step 1: 3-Phospho-D-glycerate => 3-Phosphonooxypyruvate. 3-Phospho-D-glycerate + NAD+ <=> 3-Phosphonooxypyruvate + NADH + H+ (R01513, EC 1.1.1.95). Catalysed by D-3-phosphoglycerate dehydrogenase / 2-oxoglutarate reductase: AHML_14490, AHML_17925.
Step 2: 3-Phosphonooxypyruvate => O-Phospho-L-serine. O-Phospho-L-serine + 2-Oxoglutarate <=> 3-Phosphonooxypyruvate + L-Glutamate (R04173, EC 2.6.1.52). Catalysed by phosphoserine aminotransferase: AHML_13055.
Step 3: O-Phospho-L-serine => L-Serine. O-Phospho-L-serine + H2O <=> L-Serine + Orthophosphate (R00582, EC 3.1.3.3). Catalysed by phosphoserine phosphatase: AHML_19390.

## Pyruvate oxidation, pyruvate => acetyl-CoA (module M00307, complete in this genome)
Step 1: Pyruvate + Thiamin diphosphate => 2-(alpha-Hydroxyethyl)thiamine diphosphate. Pyruvate + Thiamin diphosphate <=> 2-(alpha-Hydroxyethyl)thiamine diphosphate + CO2 (R00014, EC 1.2.4.1). Catalysed by pyruvate dehydrogenase E1 component: aceE (AHML_20470).
Step 2: 2-(alpha-Hydroxyethyl)thiamine diphosphate + Enzyme N6-(lipoyl)lysine <=> [Dihydrolipoyllysine-residue acetyltransferase] S-acetyldihydrolipoyllysine + Thiamin diphosphate (R03270, EC 1.2.4.1). Catalysed by pyruvate dehydrogenase E1 component: aceE.
Step 3: [Dihydrolipoyllysine-residue acetyltransferase] S-acetyldihydrolipoyllysine => Acetyl-CoA + Enzyme N6-(dihydrolipoyl)lysine. Acetyl-CoA + Enzyme N6-(dihydrolipoyl)lysine <=> CoA + [Dihydrolipoyllysine-residue acetyltransferase] S-acetyldihydrolipoyllysine (R02569, EC 2.3.1.12). Catalysed by pyruvate dehydrogenase E2 component (dihydrolipoyllysine-residue acetyltransferase): AHML_20465.
- Alternative to steps 1-3: Pyruvate => Acetyl-CoA. Pyruvate + CoA + NAD+ <=> Acetyl-CoA + CO2 + NADH + H+ (R00209, EC 1.2.1.104). Catalysed by pyruvate dehydrogenase E1 component: aceE; dihydrolipoyl dehydrogenase: AHML_20460; pyruvate dehydrogenase E2 component (dihydrolipoyllysine-residue acetyltransferase): AHML_20465. Alternatively: 2 Reduced ferredoxin + Acetyl-CoA + CO2 + 2 H+ <=> 2 Oxidized ferredoxin + Pyruvate + CoA (R01196, EC 1.2.7.1). Catalysed by pyruvate-ferredoxin/flavodoxin oxidoreductase: AHML_08315, AHML_17020. Alternatively: Pyruvate + CoA + Oxidized flavodoxin <=> Acetyl-CoA + CO2 + Reduced flavodoxin (R10866, EC 1.2.8.1). Catalysed by pyruvate-ferredoxin/flavodoxin oxidoreductase: AHML_08315, AHML_17020.
Step 4: Enzyme N6-(dihydrolipoyl)lysine => Enzyme N6-(lipoyl)lysine. Reaction R07618 (AHML_20460), as in step 6 of module M00009.

## Cysteine biosynthesis, serine => cysteine (module M00021, complete in this genome)
Step 1: L-Serine => O-Acetyl-L-serine. L-Serine + Acetyl-CoA <=> O-Acetyl-L-serine + CoA (R00586, EC 2.3.1.30). Catalysed by serine O-acetyltransferase: cysE (AHML_00990).
Step 2: O-Acetyl-L-serine + Hydrogen sulfide => L-Cysteine. O-Acetyl-L-serine + Hydrogen sulfide <=> L-Cysteine + Acetate (R00897, EC 2.5.1.47). Catalysed by cysteine synthase: AHML_16375.

## Phosphate acetyltransferase-acetate kinase pathway, acetyl-CoA => acetate (module M00579, complete in this genome)
Step 1: Acetyl-CoA <=> Acetyl phosphate. Acetyl-CoA + Orthophosphate <=> CoA + Acetyl phosphate (R00230, EC 2.3.1.8). Catalysed by phosphate acetyltransferase: AHML_04510; putative phosphotransacetylase: AHML_07215.
Step 2: Acetyl phosphate <=> Acetate. ATP + Acetate <=> ADP + Acetyl phosphate (R00315, EC 2.7.2.1). Catalysed by acetate kinase: AHML_04515, AHML_18970.

## Reductive pentose phosphate cycle (Calvin cycle) (module M00165, partly present)
Step 1: CO2 + D-Ribulose 1,5-bisphosphate => 3-Phospho-D-glycerate. Reaction R00024. No gene is listed for this step.
Step 2: 3-Phospho-D-glycerate <=> 3-Phospho-D-glyceroyl phosphate. Reaction R01512 (pgk), as in step 7 of module M00001.
Step 3: 3-Phospho-D-glyceroyl phosphate <=> D-Glyceraldehyde 3-phosphate. Reaction R01061 (AHML_17960, AHML_19130), as in step 6 of module M00001.
Step 4: D-Glyceraldehyde 3-phosphate <=> Glycerone phosphate. Reaction R01015 (tpiA, AHML_17680), as in step 5 of module M00001.
Step 5: D-Glyceraldehyde 3-phosphate + Glycerone phosphate <=> D-Fructose 1,6-bisphosphate. Reaction R01068 (AHML_03990), as in step 4 of module M00001.
Step 6: D-Fructose 1,6-bisphosphate => D-Fructose 6-phosphate. D-Fructose 1,6-bisphosphate + H2O <=> D-Fructose 6-phosphate + Orthophosphate (R00762, EC 3.1.3.11). Catalysed by fructose-1,6-bisphosphatase II: glpX (AHML_02390); fructose-1,6-bisphosphatase I: AHML_12895.
Step 7: D-Fructose 6-phosphate + D-Glyceraldehyde 3-phosphate <=> D-Erythrose 4-phosphate + D-Xylulose 5-phosphate. Reaction R01067 (AHML_16815), as in step 1 of module M00007.
Step 8: D-Erythrose 4-phosphate + Glycerone phosphate => Sedoheptulose 1,7-bisphosphate. Sedoheptulose 1,7-bisphosphate <=> Glycerone phosphate + D-Erythrose 4-phosphate (R01829, EC 4.1.2.13). Catalysed by fructose-bisphosphate aldolase, class II: AHML_03990.
Step 9: From the product of step 7: D-Erythrose 4-phosphate + D-Fructose 6-phosphate <=> Sedoheptulose 7-phosphate + D-Glyceraldehyde 3-phosphate. Reaction R08575 (AHML_16890), as in step 2 of module M00007.
Step 10: From the product of step 8: Sedoheptulose 1,7-bisphosphate => Sedoheptulose 7-phosphate. Reaction R01845. No gene is listed for this step.
Step 11: Sedoheptulose 7-phosphate + D-Glyceraldehyde 3-phosphate <=> D-Ribose 5-phosphate + D-Xylulose 5-phosphate. Reaction R01641 (AHML_16815), as in step 3 of module M00007.
Step 12: D-Ribose 5-phosphate <=> D-Ribulose 5-phosphate. Reaction R01056 (AHML_14480), as in step 5 of module M00007.
Step 13: From the product of step 11: D-Xylulose 5-phosphate <=> D-Ribulose 5-phosphate. Reaction R01529 (AHML_17075), as in step 4 of module M00007.
Step 14: D-Ribulose 5-phosphate => D-Ribulose 1,5-bisphosphate. ATP + D-Ribulose 5-phosphate <=> ADP + D-Ribulose 1,5-bisphosphate (R01523, EC 2.7.1.19). Catalysed by phosphoribulokinase: AHML_05265.

## Reductive citrate cycle (Arnon-Buchanan cycle) (module M00173, partly present)
Step 1: Acetyl-CoA <=> Pyruvate. Reaction R01196 (AHML_08315, AHML_17020), as in the alternative to steps 1-3 of module M00307. Alternatively: Reaction R10866 (AHML_08315, AHML_17020), as in the alternative to steps 1-3 of module M00307.
Step 2: Pyruvate => Phosphoenolpyruvate. ATP + Pyruvate + H2O <=> AMP + Phosphoenolpyruvate + Orthophosphate (R00199, EC 2.7.9.2). Catalysed by pyruvate, water dikinase: AHML_14280.
Step 3: Phosphoenolpyruvate => Oxaloacetate. Orthophosphate + Oxaloacetate <=> H2O + Phosphoenolpyruvate + CO2 (R00345, EC 4.1.1.31). Catalysed by phosphoenolpyruvate carboxylase: AHML_03030.
Step 4: Oxaloacetate <=> (S)-Malate. Reaction R00342 (AHML_03385), as in step 10 of module M00009.
Step 5: (S)-Malate <=> Fumarate. Reaction R01082 (AHML_10795, fumC), as in step 9 of module M00009.
Step 6: Fumarate <=> Succinate. Reaction R02164 (sdhA, AHML_10410, sdhC, AHML_10400, AHML_17190, AHML_17195, AHML_17200, AHML_17205), as in step 8 of module M00009.
Step 7: Succinate <=> Succinyl-CoA. Reaction R00405 (AHML_10430, sucC), as in step 7 of module M00009.
Step 8: Succinyl-CoA <=> 2-Oxoglutarate. Reaction R01197. No gene is listed for this step.
Step 9: 2-Oxoglutarate <=> Isocitrate. Reaction R00267 (AHML_07765), as in step 3 of module M00009.
Step 10: Isocitrate => cis-Aconitate. Reaction R01900 (AHML_20430), as in step 2 of module M00009.
Step 11: cis-Aconitate => Citrate. Reaction R01325 (AHML_20430), as in step 2 of module M00009.
Step 12: Citrate => (3S)-Citryl-CoA. Reaction R01322. No gene is listed for this step.
Step 13: (3S)-Citryl-CoA => Oxaloacetate + Acetyl-CoA. Reaction R00354. No gene is listed for this step.

## Formaldehyde assimilation, serine pathway (module M00346, partly present)
Step 1: Glycine => L-Serine. 5,10-Methylenetetrahydrofolate + Glycine + H2O <=> Tetrahydrofolate + L-Serine (R00945, EC 2.1.2.1). Catalysed by glycine hydroxymethyltransferase: glyA (AHML_17825).
Step 2: L-Serine => Hydroxypyruvate. Reaction R00588. No gene is listed for this step.
Step 3: Hydroxypyruvate => D-Glycerate. D-Glycerate + NAD+ <=> Hydroxypyruvate + NADH + H+ (R01388, EC 1.1.1.29). Catalysed by glycerate dehydrogenase: AHML_17300.
Step 4: D-Glycerate => 2-Phospho-D-glycerate. Reaction R08572. No gene is listed for this step.
Step 5: 2-Phospho-D-glycerate <=> Phosphoenolpyruvate. Reaction R00658 (AHML_04185), as in step 9 of module M00001.
Step 6: Phosphoenolpyruvate => Oxaloacetate. Reaction R00345 (AHML_03030), as in step 3 of module M00173.
Step 7: Oxaloacetate <=> (S)-Malate. Reaction R00342 (AHML_03385), as in step 10 of module M00009.
Step 8: (S)-Malate => L-Malyl-CoA. Reaction R01256. No gene is listed for this step.
Step 9: L-Malyl-CoA <=> Glyoxylate. Reaction R00473. No gene is listed for this step.
Step 10: Glyoxylate => Glycine. Reaction R00588. No gene is listed for this step.

## Entner-Doudoroff pathway, glucose-6P => glyceraldehyde-3P + pyruvate (module M00008, partly present)
Step 1: beta-D-Glucose 6-phosphate => D-Glucono-1,5-lactone 6-phosphate. Reaction R02736. No gene is listed for this step.
Step 2: D-Glucono-1,5-lactone 6-phosphate => 6-Phospho-D-gluconate. D-Glucono-1,5-lactone 6-phosphate + H2O <=> 6-Phospho-D-gluconate (R02035, EC 3.1.1.31). Catalysed by 6-phosphogluconolactonase: AHML_16475.
Step 3: 6-Phospho-D-gluconate => 2-Dehydro-3-deoxy-6-phospho-D-gluconate. 6-Phospho-D-gluconate <=> 2-Dehydro-3-deoxy-6-phospho-D-gluconate + H2O (R02036, EC 4.2.1.12). Catalysed by phosphogluconate dehydratase: AHML_01420.
Step 4: 2-Dehydro-3-deoxy-6-phospho-D-gluconate <=> D-Glyceraldehyde 3-phosphate + Pyruvate (R05605, EC 4.1.2.14). Catalysed by 2-dehydro-3-deoxyphosphogluconate aldolase / (4S)-4-hydroxy-2-oxoglutarate aldolase: AHML_01425.

## Further reactions
- Acetyl-CoA => Malonyl-CoA. ATP + Acetyl-CoA + HCO3- <=> ADP + Orthophosphate + Malonyl-CoA (R00742, EC 6.4.1.2). Catalysed by acetyl-CoA carboxylase, biotin carboxylase subunit: AHML_17890; acetyl-CoA carboxylase carboxyl transferase subunit alpha: AHML_06330; acetyl-CoA carboxylase carboxyl transferase subunit beta: AHML_14200; acetyl-CoA carboxylase biotin carboxyl carrier protein: AHML_17885.
- 3-Hydroxypropionyl-CoA => Propenoyl-CoA. 3-Hydroxypropionyl-CoA <=> Propenoyl-CoA + H2O (R03045, EC 4.2.1.17). Catalysed by 3-hydroxyacyl-CoA dehydrogenase / enoyl-CoA hydratase / 3-hydroxybutyryl-CoA epimerase: fadJ (AHML_12260); 3-hydroxyacyl-CoA dehydrogenase / enoyl-CoA hydratase / 3-hydroxybutyryl-CoA epimerase / enoyl-CoA isomerase: fadB (AHML_00740).
- Crotonoyl-CoA <=> (S)-3-Hydroxybutanoyl-CoA. (S)-3-Hydroxybutanoyl-CoA <=> Crotonoyl-CoA + H2O (R03026, EC 4.2.1.17). Catalysed by 3-hydroxyacyl-CoA dehydrogenase / enoyl-CoA hydratase / 3-hydroxybutyryl-CoA epimerase: fadJ; 3-hydroxyacyl-CoA dehydrogenase / enoyl-CoA hydratase / 3-hydroxybutyryl-CoA epimerase / enoyl-CoA isomerase: fadB.
- (S)-3-Hydroxybutanoyl-CoA <=> Acetoacetyl-CoA. (S)-3-Hydroxybutanoyl-CoA + NAD+ <=> Acetoacetyl-CoA + NADH + H+ (R01975, EC 1.1.1.35). Catalysed by 3-hydroxyacyl-CoA dehydrogenase / enoyl-CoA hydratase / 3-hydroxybutyryl-CoA epimerase: fadJ; 3-hydroxyacyl-CoA dehydrogenase / enoyl-CoA hydratase / 3-hydroxybutyryl-CoA epimerase / enoyl-CoA isomerase: fadB.
- Acetoacetyl-CoA <=> Acetyl-CoA. 2 Acetyl-CoA <=> CoA + Acetoacetyl-CoA (R00238, EC 2.3.1.9). Catalysed by acetyl-CoA C-acetyltransferase: AHML_12330.
- Acetoacetyl-CoA <=> (R)-3-Hydroxybutanoyl-CoA. (R)-3-Hydroxybutanoyl-CoA + NADP+ <=> Acetoacetyl-CoA + NADPH + H+ (R01977, EC 1.1.1.36). Catalysed by acetoacetyl-CoA reductase: AHML_10535.
- Hydrogen peroxide => Oxygen. 2 Hydrogen peroxide <=> Oxygen + 2 H2O (R00009, EC 1.11.1.6). Catalysed by catalase: AHML_21115.
- (S)-Malate <=> Pyruvate. (S)-Malate + NAD+ <=> Pyruvate + CO2 + NADH + H+ (R00214, EC 1.1.1.38). Catalysed by malate dehydrogenase (oxaloacetate-decarboxylating): AHML_06570, AHML_06740, AHML_16495.
- Acetate => Acetyl-CoA. ATP + Acetate + CoA <=> AMP + Diphosphate + Acetyl-CoA (R00235, EC 6.2.1.1). Catalysed by acetyl-CoA synthetase: AHML_17870.
- CO2 => Formate. CO2 + Hydrogen <=> Formate (R12754, EC 1.17.98.5). Catalysed by formate dehydrogenase (hydrogenase) / hydrogen-dependent carbon dioxide reductase: AHML_13240, AHML_13245.
- Formate + Tetrahydrofolate => 10-Formyltetrahydrofolate. Tetrahydrofolate + Formate + ATP <=> ADP + Orthophosphate + 10-Formyltetrahydrofolate (R00943, EC 6.3.4.3). Catalysed by formate--tetrahydrofolate ligase: AHML_08840.
- 10-Formyltetrahydrofolate => 5,10-Methenyltetrahydrofolate. 5,10-Methenyltetrahydrofolate + H2O <=> 10-Formyltetrahydrofolate + H+ (R01655, EC 3.5.4.9). Catalysed by methylenetetrahydrofolate dehydrogenase (NADP+) / methenyltetrahydrofolate cyclohydrolase: AHML_10045.
- 5,10-Methenyltetrahydrofolate => 5,10-Methylenetetrahydrofolate. 5,10-Methylenetetrahydrofolate + NADP+ <=> 5,10-Methenyltetrahydrofolate + NADPH (R01220, EC 1.5.1.5). Catalysed by methylenetetrahydrofolate dehydrogenase (NADP+) / methenyltetrahydrofolate cyclohydrolase: AHML_10045.
- 5,10-Methylenetetrahydrofolate => 5-Methyltetrahydrofolate. 5-Methyltetrahydrofolate + NAD+ <=> 5,10-Methylenetetrahydrofolate + NADH + H+ (R07168, EC 1.5.1.54). Catalysed by methylenetetrahydrofolate reductase (NADH): AHML_20885.
- 3-Oxopropanoate => Acetyl-CoA. 3-Oxopropanoate + CoA + NAD+ <=> Acetyl-CoA + CO2 + NADH + H+ (R00705, EC 1.2.1.18, 1.2.1.27). Catalysed by malonate-semialdehyde dehydrogenase (acetylating) / methylmalonate-semialdehyde dehydrogenase: AHML_01205, AHML_12695, AHML_14790.
- 3-Oxopropanoate => Acetyl-CoA. 3-Oxopropanoate + CoA + NADP+ <=> Acetyl-CoA + CO2 + NADPH + H+ (R00706, EC 1.2.1.18). Catalysed by malonate-semialdehyde dehydrogenase (acetylating) / methylmalonate-semialdehyde dehydrogenase: AHML_01205, AHML_12695, AHML_14790.
- Oxaloacetate => Phosphoenolpyruvate. ATP + Oxaloacetate <=> ADP + Phosphoenolpyruvate + CO2 (R00341, EC 4.1.1.49). Catalysed by phosphoenolpyruvate carboxykinase (ATP): AHML_02890.
- (S)-Malate <=> Pyruvate + CO2. (S)-Malate + NADP+ <=> Pyruvate + CO2 + NADPH + H+ (R00216, EC 1.1.1.40). Catalysed by malate dehydrogenase (oxaloacetate-decarboxylating)(NADP+): AHML_21880.
- D-Ribose 5-phosphate <=> 5-Phospho-alpha-D-ribose 1-diphosphate. ATP + D-Ribose 5-phosphate <=> AMP + 5-Phospho-alpha-D-ribose 1-diphosphate (R01049, EC 2.7.6.1). Catalysed by ribose-phosphate pyrophosphokinase: AHML_16960.
- Crotonoyl-CoA => Butanoyl-CoA. Butanoyl-CoA + NAD+ <=> Crotonoyl-CoA + NADH + H+ (R01171, EC 1.3.1.44). Catalysed by enoyl-[acyl-carrier protein] reductase / trans-2-enoyl-CoA reductase (NAD+): AHML_00240, AHML_13955.
- 2-Oxoglutarate => Succinyl-CoA. 2-Oxoglutarate + CoA + NAD+ <=> Succinyl-CoA + CO2 + NADH + H+ (R08549, EC 1.2.1.105). Catalysed by 2-oxoglutarate dehydrogenase E1 component: sucA; dihydrolipoyl dehydrogenase: AHML_20460; 2-oxoglutarate dehydrogenase E2 component (dihydrolipoamide succinyltransferase): AHML_10420.
- alpha-D-Glucose 6-phosphate <=> beta-D-Fructose 6-phosphate (R02740, EC 5.3.1.9). Catalysed by glucose-6-phosphate isomerase: pgi; glucose-6-phosphate isomerase, archaeal: AHML_11205.
- L-Serine => Ammonia + Pyruvate. L-Serine <=> Pyruvate + Ammonia (R00220, EC 4.3.1.17, 4.3.1.19). Catalysed by L-serine dehydratase: AHML_12350, AHML_12355; threonine dehydratase: AHML_21910.
- Ammonia => Carbamoyl phosphate. ATP + Ammonia + HCO3- <=> ADP + Carbamoyl phosphate + H2O (R00150, EC 2.7.2.2). Catalysed by carbamate kinase: AHML_12195, AHML_15765, AHML_21560.
- Formate => CO2. Formate + NAD+ <=> H+ + CO2 + NADH (R00519, EC 1.17.1.9). Catalysed by formate dehydrogenase major subunit: AHML_16515; formate dehydrogenase iron-sulfur subunit: AHML_16510; formate dehydrogenase subunit gamma: AHML_16505.
- D-Gluconic acid => 6-Phospho-D-gluconate. ATP + D-Gluconic acid <=> ADP + 6-Phospho-D-gluconate (R01737, EC 2.7.1.12). Catalysed by gluconokinase: AHML_01415.
- Formaldehyde => Formate. S-Formylglutathione + H2O <=> Formate + Glutathione (R00527, EC 3.1.2.12). Catalysed by S-formylglutathione hydrolase: AHML_01065.
- Formaldehyde => Formate. S-(Hydroxymethyl)glutathione + NAD+ <=> S-Formylglutathione + NADH + H+ (R06983, EC 1.1.1.284). Catalysed by S-(hydroxymethyl)glutathione dehydrogenase / alcohol dehydrogenase: AHML_01070.

## Modules complete in this genome
- Serine biosynthesis, glycerate-3P => serine (M00020)
- Cysteine biosynthesis, serine => cysteine (M00021)
- Citrate cycle, first carbon oxidation, oxaloacetate => 2-oxoglutarate (M00010)
- Citrate cycle, second carbon oxidation, 2-oxoglutarate => oxaloacetate (M00011)
- Glyoxylate cycle (M00012)
- Glycolysis, core module involving three-carbon compounds (M00002)
- PRPP biosynthesis, ribose-5P => PRPP (M00005)
- Glycolysis (Embden-Meyerhof pathway), glucose => pyruvate (M00001)
- Pentose phosphate pathway, non-oxidative phase, fructose-6P => ribose-5P (M00007)
- Citrate cycle (TCA cycle, Krebs cycle) (M00009)
- Glycine cleavage system (M00621)
- Phosphate acetyltransferase-acetate kinase pathway, acetyl-CoA => acetate (M00579)
- CAM (Crassulacean acid metabolism), dark (M00168)
- Pyruvate oxidation, pyruvate => acetyl-CoA (M00307)
- Methylcitrate cycle (M00982)
